Glycine, serine and threonine metabolism in Listeria monocytogenes serotype 4b str. F2365
Subsystem of 265669.9 (emmamglass/PATHGENN), a genome-scale metabolic model of Listeria monocytogenes serotype 4b str. F2365. It holds 25 reactions and 34 genes.
The model file names no subsystems; reactions are grouped by the subsystem or pathway that their identifiers have in BiGG, VMH, KEGG or MetaCyc, so a group may be only a fragment of its pathway.
The model names genes by KEGG entries, such as lcp:LC55x_3629. These are probably homologs, not this organism's own genes.

1. Rxn0-5234.M.Chlamyexp.L-Allo-Threonine, EC 4.1.2.48, 4.1.2.49, 4.1.2.5
   L-Allothreonine <=> Glycine + Acetaldehyde  (cytosol)
   Genes: lcp:LC55x_3629

2. 5,10-Methylenetetrahydrofolate:glycine hydroxymethyltransferase, EC 2.1.2.1
   L-Serine + Tetrahydrofolate <=> 5-10-Methylenetetrahydrofolate + H2O + Glycine  (cytosol)
   Genes: lmf:LMOf2365_2512 or rgl:CS053_14505

3. Threonine Aldolase, EC 4.1.2.5
   L-Threonine <=> Glycine + Acetaldehyde  (cytosol)
   Genes: lcp:LC55x_3629

4. Glycine-Cleavage Complex (Lipoylprotein), Mitochondrial, EC 1.4.4.2
   Lipoylprotein + Glycine + H+ <=> CO2 + S-Aminomethyldihydrolipoylprotein  (cytosol)
   Genes: lmog:BN389_13740 or lmf:LMOf2365_1366

5. S-Aminomethyldihydrolipoylprotein:(6S)-Tetrahydrofolate Aminomethyltransferase (Ammonia-Forming), EC 2.1.2.10
   S-Aminomethyldihydrolipoylprotein + Tetrahydrofolate <=> Dihydrolipolprotein + NH3 + 5-10-Methylenetetrahydrofolate  (cytosol)
   Genes: lmf:LMOf2365_1365

6. dihydrolipoylprotein:NAD+ oxidoreductase, EC 1.8.1.4
   NAD + Dihydrolipolprotein <=> NADH + H+ + Lipoylprotein  (cytosol)
   Genes: lmf:LMOf2365_1388 or lmoe:BN418_1273

7. Betaine-Aldehyde Dehydrogenase, EC 1.2.1.8
   Betaine aldehyde + H2O + NAD <=> BET + NADH + 2 H+  (cytosol)
   Genes: apra:G3A50_06285

8. P-Cumic Alcohol:Nadp+ Oxidoreductase, EC 1.2.1.8
   H2O + NADP + Betaine aldehyde <=> NADPH + 2 H+ + BET  (cytosol)
   Genes: apra:G3A50_06285

9. ATP:L-homoserine O-phosphotransferase, EC 2.7.1.39
   L-Homoserine + ATP => O-Phospho-L-homoserine + ADP + H+  (cytosol)
   Genes: lmf:LMOf2365_2518

10. O-Phospho-L-homoserine phospho-lyase (adding water), EC 4.2.3.1, 4.2.99.2
   H2O + O-Phospho-L-homoserine => Phosphate + L-Threonine  (cytosol)
   Genes: lmf:LMOf2365_2519

11. L-serine dehydratase, EC 4.3.1.19
   L-Threonine => 2-Oxobutyrate + NH3  (cytosol)
   Genes: lmf:LMOf2365_2014

12. D-Glycerate Dehydrogenase, EC 1.1.1.26, 1.1.1.29, 1.1.1.81
   Glycerate + NAD <=> Hydroxypyruvate + NADH + H+  (cytosol)
   Genes: kge:TQ33_0084 or lmf:LMOf2365_0095

13. Creatine amidinohydrolase, EC 3.5.3.3
   Creatine + H2O => Urea + Sarcosine  (cytosol)
   Genes: mamo:A6B35_32655 or sace:GIY23_15095

14. Aspartate Kinase, EC 2.7.2.4
   ATP + L-Aspartate <=> 4-Phospho-L-aspartate + ADP  (cytosol)
   Genes: lmf:LMOf2365_2345 or lmf:LMOf2365_1244 or lmf:LMOf2365_1455

15. Aspartate-Semialdehyde Dehydrogenase, EC 1.2.1.11
   NADPH + H+ + 4-Phospho-L-aspartate <=> L-Aspartate4-semialdehyde + NADP + Phosphate  (cytosol)
   Genes: kci:CKCE_0405 or lmf:LMOf2365_1456

16. Homoserine Dehydrogenase, EC 1.1.1.3
   NAD + L-Homoserine <=> NADH + H+ + L-Aspartate4-semialdehyde  (cytosol)
   Genes: lmf:LMOf2365_2520

17. Homoserine Dehydrogenase, EC 1.1.1.3
   NADP + L-Homoserine <=> NADPH + H+ + L-Aspartate4-semialdehyde  (cytosol)
   Genes: lmf:LMOf2365_2520

18. L-O-Phosphoserine phosphohydrolase, EC 3.1.3.3
   phosphoserine + H2O => Phosphate + L-Serine  (cytosol)
   Genes: paee:R70331_02005 or fpl:Ferp_0598 or obj:EIO64_02585 or bsy:I653_06750

19. L-Serine Ammonia-Lyase, EC 4.2.1.13, 4.3.1.17, 4.3.1.19
   L-Serine => Pyruvate + NH3  (cytosol)
   Genes: lmf:LMOf2365_2014 or lmn:LM5578_2015 or lmf:LMOf2365_1840

20. Tryptophan Synthase, EC 4.2.1.20
   L-Serine + Indoleglycerol phosphate <=> H2O + L-Tryptophan + Glyceraldehyde3-phosphate  (cytosol)
   Genes: lmf:LMOf2365_1649 or lmf:LMOf2365_1650

21. L-Serine Hydro-Lyase (Adding Hydrogen Sulfide, L-Cysteine-Forming), EC 4.2.1.22
   L-Serine + H+ + H2S <=> H2O + L-Cysteine  (cytosol)
   Genes: pbf:CFX0092_A0187

22. CYSTATHIONINE-BETA-SYNTHASE-RXN, EC 4.2.1.22
   L-Serine + Homocysteine <=> H2O + (2R)-2-azaniumyl-4-{[(2R)-2-azaniumyl-2-carboxylatoethyl]sulfanyl}butanoate  (cytosol)
   Genes: pbf:CFX0092_A0187

23. 3Php Transaminase, EC 2.6.1.52
   2-Oxoglutarate + phosphoserine <=> 3-Phosphonooxypyruvate + L-Glutamate  (cytosol)
   Genes: lmf:LMOf2365_2816

24. Phosphoglycerate Dehydrogenase, EC 1.1.1.95
   NAD + 3-Phosphoglycerate <=> NADH + H+ + 3-Phosphonooxypyruvate  (cytosol)
   Genes: lmc:Lm4b_02797

25. N2-acetyl-L-2,4-diaminobutanoate amidohydrolase, EC 3.5.1.-, 3.5.1.125
   (2S)-2-acetamido-4-aminobutanoate + H2O <=> L-2,4-Diaminobutyrate + Acetate  (cytosol)
   Genes: daa:AKL17_0185

Genes: lmf:LMOf2365_2014, lmn:LM5578_2015, lmf:LMOf2365_1840, lmf:LMOf2365_2512, rgl:CS053_14505, lcp:LC55x_3629, apra:G3A50_06285, lmf:LMOf2365_2518, kge:TQ33_0084, lmf:LMOf2365_0095, mamo:A6B35_32655, sace:GIY23_15095, lmf:LMOf2365_2345, lmf:LMOf2365_1244, lmf:LMOf2365_1455, lmf:LMOf2365_1365, kci:CKCE_0405, lmf:LMOf2365_1456, paee:R70331_02005, fpl:Ferp_0598, obj:EIO64_02585, bsy:I653_06750, lmf:LMOf2365_2816, lmog:BN389_13740, lmf:LMOf2365_1366, lmf:LMOf2365_1388, lmoe:BN418_1273, lmf:LMOf2365_1649, lmf:LMOf2365_1650, lmc:Lm4b_02797, lmf:LMOf2365_2520, lmf:LMOf2365_2519, pbf:CFX0092_A0187, daa:AKL17_0185